coh2_transposed_filled_constrained (YahyaFarooqi/AntiGEM): Cofactor and Prosthetic Group Biosynthesis
Organism: Bacillus subtilis subsp. subtilis str. 168
24 reactions and 24 genes.
The model file names no subsystems; reactions are grouped by the subsystem or pathway that their identifiers have in BiGG, VMH, KEGG or MetaCyc, so a group may be only a fragment of its pathway.

1. 4-amino-4-deoxychorismate synthase, EC 2.6.1.85
   Chorismate + L-Glutamine => 4-amino-4-deoxychorismate + L-Glutamate  (cytosol)
   Genes: pabB [BSU00740] and pabA [BSU00750]
   Rhea 11672, 11675; KEGG R01716; MetaNetX MNXR95440

2. 4-aminobenzoate synthase, EC 4.1.3.38
   4-amino-4-deoxychorismate => 4-Aminobenzoate + H+ + Pyruvate  (cytosol)
   Genes: pabC [BSU00760]
   Rhea 16201, 16203; KEGG R05553; MetaNetX MNXR95436

3. 1-deoxy-D-xylulose 5-phosphate synthase, EC 2.2.1.7
   Glyceraldehyde 3-phosphate + H+ + Pyruvate => CO2 + 1-deoxy-D-xylulose 5-phosphate  (cytosol)
   Genes: dxs [BSU24270]
   Rhea 12605, 12607; KEGG R05636; MetaNetX MNXR97831

4. 1-deoxy-D-xylulose reductoisomerase, EC 1.1.1.267
   1-deoxy-D-xylulose 5-phosphate + H+ + NADPH => 2-C-methyl-D-erythritol 4-phosphate + NADP+  (cytosol)
   Genes: dxr [BSU16550]
   Rhea 13720, 13717; KEGG R05688; MetaNetX MNXR97830

5. 2-C-methyl-D-erythritol 4-phosphate cytidylyltransferase, EC 2.7.7.60
   2-C-methyl-D-erythritol 4-phosphate + CTP + H+ => 4-(cytidine 5'-diphospho)-2-C-methyl-D-erythritol + Diphosphate  (cytosol)
   Genes: ispD [BSU00900]
   Rhea 13430, 13429; KEGG R05633; MetaNetX MNXR96807

6. 4-(cytidine 5'-diphospho)-2-C-methyl-D-erythritol kinase, EC 2.7.1.148
   4-(cytidine 5'-diphospho)-2-C-methyl-D-erythritol + ATP => 2-phospho-4-(cytidine 5'-diphospho)-2-C-methyl-D-erythritol + ADP + H+  (cytosol)
   Genes: ispE [BSU00460]
   Rhea 18437, 18440; KEGG R05634; MetaNetX MNXR96558

7. 2-C-methyl-D-erythritol 2,4-cyclodiphosphate synthase, EC 4.6.1.12
   2-phospho-4-(cytidine 5'-diphospho)-2-C-methyl-D-erythritol => 2-C-methyl-D-erythritol 2,4-cyclodiphosphate + CMP  (cytosol)
   Genes: ispF [BSU00910]
   Rhea 23864, 23867; KEGG R05637; MetaNetX MNXR101424

8. 2C-methyl-D-erythritol 2,4 cyclodiphosphate dehydratase
   2-C-methyl-D-erythritol 2,4-cyclodiphosphate + NADH => 1-hydroxy-2-methyl-2-(E)-butenyl 4-diphosphate + H2O + NAD+  (cytosol)
   Genes: ispG [BSU25070]
   MetaNetX MNXR101448

9. 1-hydroxy-2-methyl-2-(E)-butenyl 4-diphosphate reductase (dmpp), EC 1.17.1.2
   1-hydroxy-2-methyl-2-(E)-butenyl 4-diphosphate + H+ + NADH => Dimethylallyl diphosphate + H2O + NAD+  (cytosol)
   Genes: ispH [BSU25160]
   MetaNetX MNXR97524

10. Dimethylallyltranstransferase, EC 2.5.1.1
   Dimethylallyl diphosphate + Isopentenyl diphosphate => Geranyl diphosphate + Diphosphate  (cytosol)
   Genes: ispA [BSU24280]
   Rhea 22410, 22409; KEGG R01658; MetaNetX MNXR97512

11. Geranyltranstransferase, EC 2.5.1.10
   Geranyl diphosphate + Isopentenyl diphosphate => Farnesyl diphosphate + Diphosphate  (cytosol)
   Genes: ispA [BSU24280]
   Rhea 19361, 19364; KEGG R02003; MetaNetX MNXR99634

12. 1-hydroxy-2-methyl-2-(E)-butenyl 4-diphosphate reductase (ipdp), EC 1.17.1.2
   1-hydroxy-2-methyl-2-(E)-butenyl 4-diphosphate + H+ + NADH => H2O + Isopentenyl diphosphate + NAD+  (cytosol)
   Genes: ispH [BSU25160]
   MetaNetX MNXR100874

13. Dihydrofolate synthase, EC 6.3.2.12, 6.3.2.17
   ATP + Dihydropteroate + L-Glutamate => ADP + 7,8-Dihydrofolate + H+ + Phosphate  (cytosol)
   Genes: folC [BSU28080]
   Rhea 23585, 23587; KEGG R02237; MetaNetX MNXR140043

14. Dihydrofolate reductase, EC 1.5.1.3
   7,8-Dihydrofolate + H+ + NADPH => NADP+ + 5,6,7,8-Tetrahydrofolate  (cytosol)
   Genes: dfrA [BSU21810]
   Rhea 15010, 15009; KEGG R00939; MetaNetX MNXR97401

15. L-aspartate oxidase, EC 1.4.3.16
   L-Aspartate + O2 => Hydrogen peroxide + H+ + Iminoaspartate  (cytosol)
   Genes: nadB [BSU27870]
   Rhea 25879, 25878; KEGG R00481; MetaNetX MNXR96094

16. Quinolinate synthase, EC 2.5.1.72
   Dihydroxyacetone phosphate + Iminoaspartate => 2 H2O + Phosphate + Quinolinate  (cytosol)
   Genes: nadA [BSU27850]
   Rhea 25889, 25891; KEGG R04292; MetaNetX MNXR103400

17. Nicotinate-nucleotide diphosphorylase (carboxylating), EC 2.4.2.19
   2 H+ + 5-Phospho-alpha-D-ribose 1-diphosphate + Quinolinate => CO2 + Nicotinate D-ribonucleotide + Diphosphate  (cytosol)
   Genes: nadC [BSU27860]
   Rhea 12735, 12733; KEGG R03348; MetaNetX MNXR101980

18. GTP cyclohydrolase I, EC 3.5.4.16
   GTP + H2O => 2-Amino-4-hydroxy-6-(erythro-1,2,3-trihydroxypropyl)dihydropteridine triphosphate + Formate + H+  (cytosol)
   Genes: folEA [BSU22780]
   Rhea 17476, 17473; KEGG R00424; MetaNetX MNXR100453

19. NAD kinase, EC 2.7.1.23
   ATP + NAD+ => ADP + H+ + NADP+  (cytosol)
   Genes: ppnKA [BSU11610]
   Rhea 18631, 18632; KEGG R00104; MetaNetX MNXR101882

20. NAD synthase (nh3), EC 6.3.5.1, 6.3.1.5
   ATP + Deamino-NAD+ + Ammonium => AMP + H+ + NAD+ + Diphosphate  (cytosol)
   Genes: nadE [BSU03130]
   Rhea 21188, 21190; KEGG R00189; MetaNetX MNXR101897

21. O-succinylbenzoate-CoA synthase, EC 4.2.1.113
   2-Succinyl-6-hydroxy-2,4-cyclohexadiene-1-carboxylate => H2O + O-Succinylbenzoate  (cytosol)
   Genes: menC [BSU30780]
   Rhea 10196, 10199; KEGG R04031; MetaNetX MNXR108605

22. O-succinylbenzoate-CoA ligase, EC 6.2.1.26
   ATP + CoA + O-Succinylbenzoate => AMP + Diphosphate + O-Succinylbenzoyl-CoA  (cytosol)
   Genes: menE [BSU30790]
   Rhea 17012, 17011; KEGG R04030; MetaNetX MNXR104612

23. Naphthoate synthase, EC 4.1.3.36
   O-Succinylbenzoyl-CoA => CoA + 1,4-Dihydroxy-2-naphthoate  (cytosol)
   Genes: menB [BSU30800]
   Rhea 15526, 15528; KEGG R04150; MetaNetX MNXR102012

24. Isochorismate synthase, EC 5.4.4.2
   Chorismate => Isochorismate  (cytosol)
   Genes: menF [BSU30830] or dhbC [BSU31990]
   Rhea 18986, 18985; KEGG R01717; MetaNetX MNXR100784